Aminoacyl-tRNA biosynthesis in Homo sapiens
Subsystem of ecModel_batch (SysBioChalmers/EnzymeConstrained_humanModels), a genome-scale metabolic model of Homo sapiens. It holds 20 reactions and 20 genes.

1. (No1) (HMR_5130No1)
   ATP [cytosol] + tRNA(tyr) [cytosol] + tyrosine [cytosol] + 3.6075e-05 prot_P54577 [extracellular] → AMP [cytosol] + L-tyrosyl-tRNA(tyr) [cytosol] + PPi [cytosol]
   Genes: YARS1

2. (No1) (HMR_5131No1)
   alanine [cytosol] + ATP [cytosol] + tRNA(ala) [cytosol] + 2.3148e-06 prot_P49588 [extracellular] → AMP [cytosol] + L-alanyl-tRNA(ala) [cytosol] + PPi [cytosol]
   Genes: AARS1

3. (No1) (HMR_5132No1)
   arginine [cytosol] + ATP [cytosol] + tRNA(arg) [cytosol] + 1.7921e-05 prot_P54136 [extracellular] → AMP [cytosol] + L-arginyl-tRNA(arg) [cytosol] + PPi [cytosol]
   Genes: RARS1

4. (No1) (HMR_5133No1)
   asparagine [cytosol] + ATP [cytosol] + tRNA(asn) [cytosol] + 2.7503e-05 prot_O43776 [extracellular] → AMP [cytosol] + L-asparaginyl-tRNA(asn) [cytosol] + PPi [cytosol]
   Genes: NARS1

5. (No1) (HMR_5134No1)
   aspartate [cytosol] + ATP [cytosol] + tRNA(asp) [cytosol] + 4.1459e-05 prot_P14868 [extracellular] → AMP [cytosol] + L-aspartyl-tRNA(asp) [cytosol] + PPi [cytosol]
   Genes: DARS1

6. (No1) (HMR_5135No1)
   ATP [cytosol] + cysteine [cytosol] + tRNA(cys) [cytosol] + 1.9562e-06 prot_P49589 [extracellular] → AMP [cytosol] + L-cysteinyl-tRNA(cys) [cytosol] + PPi [cytosol]
   Genes: CARS1

7. (No1) (HMR_5136No1)
   ATP [cytosol] + glutamine [cytosol] + tRNA(gln) [cytosol] + 9.9206e-05 prot_P47897 [extracellular] → AMP [cytosol] + L-glutaminyl-tRNA(gln) [cytosol] + PPi [cytosol]
   Genes: QARS1

8. (No1) (HMR_5137No1)
   ATP [cytosol] + glutamate [cytosol] + tRNA(glu) [cytosol] + 3.4294e-06 prot_P07814 [extracellular] → AMP [cytosol] + L-glutamyl-tRNA(glu) [cytosol] + PPi [cytosol]
   Genes: EPRS1

9. (No1) (HMR_5138No1)
   ATP [cytosol] + glycine [cytosol] + tRNA(gly) [cytosol] + 1.6693e-05 prot_P41250 [extracellular] → AMP [cytosol] + glycyl-tRNA(gly) [cytosol] + PPi [cytosol]
   Genes: GARS1

10. (No1) (HMR_5139No1)
   ATP [cytosol] + histidine [cytosol] + tRNA(his) [cytosol] + 6.9444e-06 prot_P12081 [extracellular] → AMP [cytosol] + L-histidyl-tRNA(his) [cytosol] + PPi [cytosol]
   Genes: HARS1

11. (No1) (HMR_5140No1)
   ATP [cytosol] + isoleucine [cytosol] + tRNA(ile) [cytosol] + 2.6709e-06 prot_P41252 [extracellular] → AMP [cytosol] + L-isoleucyl-tRNA(ile) [cytosol] + PPi [cytosol]
   Genes: IARS1

12. (No1) (HMR_5141No1)
   ATP [cytosol] + leucine [cytosol] + tRNA(leu) [cytosol] + 0.00034722 prot_Q9P2J5 [extracellular] → AMP [cytosol] + L-leucyl-tRNA(leu) [cytosol] + PPi [cytosol]
   Genes: LARS1

13. (No1) (HMR_5142No1)
   ATP [cytosol] + lysine [cytosol] + tRNA(lys) [cytosol] + 6.4901e-06 prot_Q15046 [extracellular] → AMP [cytosol] + L-lysyl-tRNA(lys) [cytosol] + PPi [cytosol]
   Genes: KARS1

14. (No1) (HMR_5143No1)
   ATP [cytosol] + methionine [cytosol] + tRNA(met) [cytosol] + 0.0084175 prot_P56192 [extracellular] → AMP [cytosol] + L-methionyl-tRNA(met) [cytosol] + PPi [cytosol]
   Genes: MARS1

15. (No1) (HMR_5145No1)
   ATP [cytosol] + phenylalanine [cytosol] + tRNA(phe) [cytosol] + 9.5785e-05 prot_Q9NSD9 [extracellular] + 9.5785e-05 prot_Q9Y285 [extracellular] → AMP [cytosol] + L-phenylalanyl-tRNA(phe) [cytosol] + PPi [cytosol]
   Genes: FARSB and FARSA

16. (No1) (HMR_5146No1)
   ATP [cytosol] + proline [cytosol] + tRNA(pro) [cytosol] + 3.4294e-06 prot_P07814 [extracellular] → AMP [cytosol] + L-prolyl-tRNA(pro) [cytosol] + PPi [cytosol]
   Genes: EPRS1

17. (No1) (HMR_5147No1)
   ATP [cytosol] + serine [cytosol] + tRNA(ser) [cytosol] + 7.1225e-05 prot_P49591 [extracellular] → AMP [cytosol] + L-seryl-tRNA(ser) [cytosol] + PPi [cytosol]
   Genes: SARS1

18. (No1) (HMR_5148No1)
   ATP [cytosol] + threonine [cytosol] + tRNA(thr) [cytosol] + 3.0864e-06 prot_P26639 [extracellular] → AMP [cytosol] + L-threonyl-tRNA(thr) [cytosol] + PPi [cytosol]
   Genes: TARS1

19. (No1) (HMR_5149No1)
   ATP [cytosol] + tRNA(trp) [cytosol] + tryptophan [cytosol] + 0.00019841 prot_P23381 [extracellular] → AMP [cytosol] + L-tryptophanyl-tRNA(trp) [cytosol] + PPi [cytosol]
   Genes: WARS1

20. (No1) (HMR_5150No1)
   ATP [cytosol] + tRNA(val) [cytosol] + valine [cytosol] + 5.5556e-06 prot_P26640 [extracellular] → AMP [cytosol] + L-valyl-tRNA(val) [cytosol] + PPi [cytosol]
   Genes: VARS1

Genes: YARS1, AARS1, RARS1, NARS1, DARS1, CARS1, QARS1, EPRS1, GARS1, HARS1, IARS1, LARS1, KARS1, MARS1, FARSB, FARSA, SARS1, TARS1, WARS1, VARS1